One subsystem of AGORA2 Escherichia coli MP020980 2, a genome-scale metabolic model of Escherichia coli MP020980 2, version 2.01: 13 reactions and 23 genes.

- D-Glutamate <=> 5-Oxo-D-proline + Water in the cytosol. D-Glutamate hydro-lyase (cyclizing), encoded by ECMP0209802_RS09495.
- D-Glutamate <=> L-glutamate in the cytosol. glutamate racemase (EC 5.1.1.3), encoded by 1116139.3.4866.peg.
- 4-Aminobutanoate + 2-Oxoglutarate <=> L-glutamate + Succinic semialdehyde in the cytosol. 4-aminobutyrate transaminase (EC 2.6.1.19), encoded by ECMP0209802_RS09360 or ECMP0209802_RS16190.
- 2-Oxoglutarate + L-alanine <=> L-glutamate + Pyruvate in the cytosol. L-Alanine Transaminase (EC 2.6.1.2), encoded by 1116139.3.3049.peg.
- ATP + L-glutamate + proton <=> ADP + L-Glutamyl 1-phosphate in the cytosol. ATP:L-glutamate 1-phosphotransferase, encoded by WP_000111269.1 or ECMP0209802_RS07915.
- ATP + L-glutamate + Ammonium => ADP + L-glutamine + proton + hydrogenphosphate in the cytosol. Glutamine Synthetase (EC 6.3.1.2), encoded by 1116139.3.4740_18.peg.
- L-glutamine + Water => L-glutamate + Ammonium in the cytosol. glutaminase (EC 1.4.1.13, 1.4.7.1, 3.5.1.2, 3.5.1.38, 4.3.3.6, 6.3.4.2, 6.3.5.2, 6.3.5.4, 6.3.5.5), encoded by 1116139.3.2154.peg or 1116139.3.966.peg.
- L-glutamate + proton => 4-Aminobutanoate + Carbon dioxide in the cytosol. Glutamate Decarboxylase (EC 4.1.1.15), encoded by (ECMP0209802_RS15160 or ECMP0209802_RS04885) or (WP_000978647.1 or WP_001295380.1).
- L-glutamate + Water + Nicotinamide adenine dinucleotide phosphate <=> 2-Oxoglutarate + proton + Nicotinamide adenine dinucleotide phosphate - reduced + Ammonium in the cytosol. glutamate dehydrogenase (NADP) (EC 1.4.1.4), encoded by 1116139.3.2424_8.peg.
- 2 L-glutamate + Nicotinamide adenine dinucleotide phosphate <=> 2-Oxoglutarate + L-glutamine + proton + Nicotinamide adenine dinucleotide phosphate - reduced in the cytosol. L-Glutamate:NADP+ oxidoreductase (transaminating) (EC 1.4.1.13), encoded by (ECMP0209802_RS09440 or ECMP0209802_RS06400) and ECMP0209802_RS06405.
- 2-Oxoglutarate + L-glutamine + proton + Nicotinamide adenine dinucleotide - reduced => 2 L-glutamate + Nicotinamide adenine dinucleotide in the cytosol. glutamate synthase (NADH2) (EC 1.4.1.13), encoded by 1116139.3.3221_2.peg or 1116139.3.3670_2.peg or 1116139.3.4034_1.peg or 1116139.3.4035_2.peg.
- 1-Pyrroline-5-carboxylate + 2 Water + Nicotinamide adenine dinucleotide => L-glutamate + proton + Nicotinamide adenine dinucleotide - reduced in the cytosol. 1-pyrroline-5-carboxylate dehydrogenase (EC 1.5.1.12), encoded by ECMP0209802_RS17705.
- L-Glutamate 5-semialdehyde + Water + Nicotinamide adenine dinucleotide => L-glutamate + 2 proton + Nicotinamide adenine dinucleotide - reduced in the cytosol. 1-pyrroline-5-carboxylate dehydrogenase (EC 1.5.1.12), encoded by ECMP0209802_RS17705.

Genes: ECMP0209802_RS09360, ECMP0209802_RS16190, 1116139.3.3049.peg, WP_000111269.1, ECMP0209802_RS07915, 1116139.3.4740_18.peg, ECMP0209802_RS15160, ECMP0209802_RS04885, WP_000978647.1, WP_001295380.1, 1116139.3.2424_8.peg, ECMP0209802_RS09495, 1116139.3.2154.peg, 1116139.3.966.peg, ECMP0209802_RS09440, ECMP0209802_RS06400, ECMP0209802_RS06405, 1116139.3.4866.peg, 1116139.3.3221_2.peg, 1116139.3.3670_2.peg, 1116139.3.4034_1.peg, 1116139.3.4035_2.peg, ECMP0209802_RS17705

Subsystem: Glutamate metabolism